AGORA2 Bacteroides dorei CL03T12C01: Folate metabolism
Organism: Bacteroides dorei CL03T12C01
31 reactions and 41 genes.

reaction | equation | compartment | EC | gene rule | PMID
4-amino-4-deoxychorismate synthase | chorismate + L-glutamine -> 4-amino-4-deoxychorismate + L-glutamate | cytosol | 2.6.1.85 | 997877.3.1395_22.peg or 997877.3.1963_21.peg | -
4-aminobenzoate synthase | 4-amino-4-deoxychorismate -> 4-Aminobenzoate + H+ + Pyruvate | cytosol | 4.1.3.38 | 997877.3.1394.peg | -
dihydropteroate synthase | 2-Amino-4-hydroxy-6-hydroxymethyl-7,8-dihydropteridine + 4-Aminobenzoate -> Dihydropteroate + H2O | cytosol | 2.5.1.15 | (WP_007840849.1 or ABI39_RS02700) or WP_007840655.1 | -
dihydrofolate synthase | ATP + Dihydropteroate + L-glutamate -> ADP + 7,8-Dihydrofolate + H+ + phosphate | cytosol | 6.3.2.12 | 997877.3.1306_11_19.peg | -
dihydrofolate reductase | 7,8-Dihydrofolate + NADP+ <-> Folate + NADPH | cytosol | 1.5.1.3 | GKD17_RS03770 or ABI39_RS09905 or WP_007853573.1 | -
Dihydrofolate Reductase | 7,8-Dihydrofolate + H+ + NADPH <-> NADP+ + 5,6,7,8-Tetrahydrofolate | cytosol | 1.5.1.3 | 997877.3.4277_12.peg | -
5-Formyltetrahydrofolate:L-glutamate N-formiminotransferase | 5-formyltetrahydrofolate(2-) + L-glutamate <-> H+ + N-Formyl-L-glutamate + 5,6,7,8-Tetrahydrofolate | cytosol | - | WP_007839846.1 or ABI39_RS00245 | -
TetrahydrofolateL-glutamate gamma-ligase (ADP-forming) | ATP + L-glutamate + 5,6,7,8-Tetrahydrofolate -> ADP + H+ + phosphate + Tetrahydrofolyl-[Glu](2) | cytosol | 6.3.2.17 | 997877.3.1306_11_19.peg | -
Formate-Tetrahydrofolate Ligase | ATP + Formate + 5,6,7,8-Tetrahydrofolate -> 10-Formyltetrahydrofolate + ADP + phosphate | cytosol | 6.3.2.17 | WP_007852152.1 or ABI39_RS15085 | -
Folylpolyglutamate Synthetase (10Fthf) | 10-Formyltetrahydrofolate + ATP + 4 L-glutamate -> 10-formyltetrahydrofolate-[Glu](5) + ADP + 3 H2O + H+ + phosphate | cytosol | 6.3.2.17 | ABI39_RS11665 and (ABI39_RS11665 or GKD17_RS05030) | -
formyltetrahydrofolate deformylase | 10-Formyltetrahydrofolate + H2O -> Formate + H+ + 5,6,7,8-Tetrahydrofolate | cytosol | 3.5.1.10 | purU or ABI39_RS19915 | -
Glutamate formiminotransferase (EC 2.1.2.5) @ Glutamate formyltransferase | 5-Formiminotetrahydrofolate + L-glutamate <-> N-Formimidoyl-L-glutamate + H+ + 5,6,7,8-Tetrahydrofolate | cytosol | 2.1.2.5 | (WP_007855649.1 or ABI39_RS01815) or (ABI39_RS00245 or WP_007839846.1) | -
Glycine Cleavage System | Glycine + NAD+ + 5,6,7,8-Tetrahydrofolate -> CO2 + 5,10-Methylenetetrahydrofolate + NADH + Ammonium | cytosol | 2.1.2.10 | purN or ABI39_RS06315 | -
methylenetetrahydrofolate reductase NADPH2 | 5-Methyltetrahydrofolate + NADP+ <-> 2 H+ + 5,10-Methylenetetrahydrofolate + NADPH | cytosol | 1.5.1.20 | ABI39_RS09240 or ABI39_RS15570 | -
Methylenetetrahydrofolate Dehydrogenase (NADP) | 5,10-Methylenetetrahydrofolate + NADP+ <-> 5,10-Methenyltetrahydrofolate + NADPH | cytosol | 1.5.1.5 | ABI39_RS10870 and ABI39_RS10870 | -
aminomethyltransferase | 5-formyltetrahydrofolate(2-) + H+ <-> H2O + 5,10-Methenyltetrahydrofolate | cytosol | - | ABI39_RS06315 or purN | -
Formiminotetrahydrofolate Cyclodeaminase (Ec 4.3.1.4) | 5-Formiminotetrahydrofolate + 2 H+ <-> 5,10-Methenyltetrahydrofolate + Ammonium | cytosol | 3.2.1.18 | ABI39_RS01825 | -
Methenyltetrahydrofolate Cyclohydrolase | H2O + 5,10-Methenyltetrahydrofolate <-> 10-Formyltetrahydrofolate + H+ | cytosol | 3.5.4.9 | (ABI39_RS15085 or WP_007852152.1) or (ABI39_RS10870 and ABI39_RS10870) | -
rxn03005 | N2-Formyl-N1-(5-phospho-D-ribosyl)glycinamide + 2 H+ + 5,6,7,8-Tetrahydrofolate <-> N1-(5-Phospho-D-ribosyl)glycinamide + H2O + 5,10-Methenyltetrahydrofolate | cytosol | - | purN or ABI39_RS06315 | -
dihydropteroate synthase | 2-Amino-4-hydroxy-6-hydroxymethyl-7,8-dihydropteridine diphosphate + 4-Aminobenzoate -> Dihydropteroate + Diphosphate | cytosol | 2.5.1.15 | 997877.3.4393.peg | -
alkaline phosphatase (Dihydroneopterin) | 7,8-dihydroneopterin 3-triphosphate(4-) + 3 H2O -> Dihydroneopterin + 2 H+ + 3 phosphate | cytosol | 3.1.3.1 | GKD17_RS01710 or ABI39_RS12790 or ABI39_RS07835 or WP_007852755.1 or GKD17_RS18060 | -
dihydroneopterin aldolase | Dihydroneopterin -> 2-Amino-4-hydroxy-6-hydroxymethyl-7,8-dihydropteridine + glycolaldehyde | cytosol | 4.1.2.25 | 997877.3.1853_7.peg | -
2-amino-4-hydroxy-6-hydroxymethyldihydropteridine diphosphokinase | 2-Amino-4-hydroxy-6-hydroxymethyl-7,8-dihydropteridine + ATP -> 2-Amino-4-hydroxy-6-hydroxymethyl-7,8-dihydropteridine diphosphate + AMP + H+ | cytosol | 2.7.6.3 | 997877.3.110.peg or 997877.3.2653.peg | -
Meso-diaminopimelate D-dehydrogenase | meso-2,6-Diaminoheptanedioate + H2O + NADP+ <-> H+ + L-2-Amino-6-oxopimelate + NADPH + Ammonium | cytosol | 1.4.1.16 | 997877.3.2198.peg | -
Dihydroneopterin triphosphate pyrophosphatase | 7,8-dihydroneopterin 3-triphosphate(4-) + H2O -> Dihydroneopterin monophosphate + H+ + Diphosphate | cytosol | 3.6.1.- | - | -
Dihydroneopterin monophosphate dephosphorylase | Dihydroneopterin monophosphate + H2O -> Dihydroneopterin + phosphate | cytosol | 3.6.1.- | - | -
5-Formethyltetrahydrofolate Cyclo-Ligase | 5-formyltetrahydrofolate(2-) + ATP -> ADP + 5,10-Methenyltetrahydrofolate + phosphate | cytosol | 6.3.3.2 | (ABI39_RS13145 or GKD17_RS07335) or guaA | -
GTP 7, 8-8, 9-Dihydrolase | GTP + H2O -> Formamidopyrimidine nucleoside triphosphate | cytosol | 3.5.4.16 | ABI39_RS02435 | -
Formamidopyrimidine Nucleoside Triphosphate 7, 8-8, 9-Dihydrolase | Formamidopyrimidine nucleoside triphosphate + H2O -> 2,5-Diaminopyrimidine nucleoside triphosphate + Formate + H+ | cytosol | 3.5.4.16 | ABI39_RS02435 | -
GTP 7, 8-8, 9-Dihydrolase | 2,5-Diaminopyrimidine nucleoside triphosphate -> 2,5-Diamino-6-(5-triphosphoryl-3,4-trihydroxy-2-oxopentyl)- amino-4-oxopyrimidine | cytosol | 3.5.4.16 | ABI39_RS02435 | -
2-Amino-4-Hydroxy-6- (Erythro-1, 2, 3-Trihydroxypropyl) Dihydropteridine Triphosphate 7, 8-8, 9-Dihydrolase | 7,8-dihydroneopterin 3-triphosphate(4-) + H2O -> 2,5-Diamino-6-(5-triphosphoryl-3,4-trihydroxy-2-oxopentyl)- amino-4-oxopyrimidine | cytosol | 3.5.4.16 | ABI39_RS02435 | -